Inorganic Ion Transport and Metabolism in an organism or community that the file does not name
Subsystem of NT5002 (franciscozorrilla/melanie_screen_GEMs), a genome-scale metabolic model of an organism or community that the file does not name. It holds 25 reactions and 24 genes.
The model file names no subsystems; reactions are grouped by the subsystem or pathway that their identifiers have in BiGG, VMH, KEGG or MetaCyc, so a group may be only a fragment of its pathway.

1. Calcium / sodium antiporter (1:1) (CAt6pp)
   Calcium [cytosol] + Sodium [periplasm] <=> Sodium [cytosol] + Calcium [periplasm]
   Genes: NZ_CP072255_1_3370

2. Cadmium (+2) transport in via permease (no H+) (CD2tpp)
   Cadmium [periplasm] => Cadmium [cytosol]

3. Chloride transport out via proton antiport (2:1) (periplasm) (CLt3_2pp)
   H+ [cytosol] + 2 Chloride [periplasm] => 2 Chloride [cytosol] + H+ [periplasm]
   Genes: NZ_CP072255_1_2371 or NZ_CP072255_1_2797

4. Iron (II) transport via ABC system (periplasm) (FE2abcpp)
   ATP [cytosol] + H2O [cytosol] + Fe2+ [periplasm] => ADP [cytosol] + Fe2+ [cytosol] + H+ [cytosol] + Phosphate [cytosol]
   Genes: NZ_CP072255_1_2923 or NZ_CP072255_1_3630

5. Iron transport from ferric-dicitrate via ABC system (periplasm) (FE3DCITabcpp)
   ATP [cytosol] + H2O [cytosol] + Fe(III)dicitrate [periplasm] => ADP [cytosol] + 2 Citrate [cytosol] + Fe3+ [cytosol] + H+ [cytosol] + Phosphate [cytosol]
   Genes: NZ_CP072255_1_1275

6. Fe-enterobactin transport via ABC system (periplasm) (FEENTERabcpp), EC 3.6.3.34
   ATP [cytosol] + H2O [cytosol] + Fe-enterobactin [periplasm] => ADP [cytosol] + Fe-enterobactin [cytosol] + H+ [cytosol] + Phosphate [cytosol]
   Genes: NZ_CP072255_1_1275

7. Fe-enterobactin reduction (Fe(III)-unloading) (FEENTERR2)
   2 Fe-enterobactin + Reduced FMN => 2 Enterochelin + 2 Fe2+ + FMN + 2 H+  (cytosol)

8. Enterochelin transport (secretion periplasm) (FEENTERtex)
   Enterochelin [periplasm] + H+ [periplasm] => H+ [cytosol] + Enterochelin [extracellular space]
   Genes: NZ_CP072255_1_1454

9. Magnesium (Mg+2) ABC transporter (ubtake, periplasm) (MG2uabcpp), EC 3.6.3.2
   ATP [cytosol] + H2O [cytosol] + Magnesium [periplasm] => ADP [cytosol] + H+ [cytosol] + Magnesium [cytosol] + Phosphate [cytosol]
   Genes: NZ_CP072255_1_106 or NZ_CP072255_1_563

10. Manganese Mn2 transport via ABC system periplasm (MNabc_1), EC 3.6.3.35
   ATP [cytosol] + H2O [cytosol] + Mn2+ [periplasm] => ADP [cytosol] + H+ [cytosol] + Mn2+ [cytosol] + Phosphate [cytosol]
   Genes: NZ_CP072255_1_525

11. Molybdate transport via ABC system (periplasm) (MOBDabcpp), EC 3.6.3.29
   ATP [cytosol] + H2O [cytosol] + Molybdate [periplasm] => ADP [cytosol] + H+ [cytosol] + Molybdate [cytosol] + Phosphate [cytosol]
   Genes: NZ_CP072255_1_4014 or NZ_CP072255_1_677

12. Sodium proton antiporter (H:NA is 2) (periplasm) (NAt3_2pp)
   Sodium [cytosol] + 2 H+ [periplasm] => 2 H+ [cytosol] + Sodium [periplasm]
   Genes: NZ_CP072255_1_1065

13. Sodium transport out via proton antiport (cytoplasm to periplasm) (NAt3pp)
   Sodium [cytosol] + H+ [periplasm] => H+ [cytosol] + Sodium [periplasm]
   Genes: NZ_CP072255_1_3089

14. Ammonia reversible transport (periplasm) (NH4tpp)
   Ammonium [periplasm] <=> Ammonium [cytosol]
   Genes: none (spontaneous)

15. Phosphate transport via ABC system (uptake, periplasm) (PIuabcpp), EC 3.6.3.27
   ATP [cytosol] + H2O [cytosol] + Phosphate [periplasm] => ADP [cytosol] + H+ [cytosol] + 2 Phosphate [cytosol]
   Genes: NZ_CP072255_1_2099

16. Salmochelin S4 Fe III transport via ABC system periplasm (SALCHS4FEabcpp)
   ATP [cytosol] + H2O [cytosol] + Salmochelin-S4-Fe-III [periplasm] => ADP [cytosol] + H+ [cytosol] + Phosphate [cytosol] + Salmochelin-S4-Fe-III [cytosol]
   Genes: NZ_CP072255_1_1275

17. Salmochelin S4 Fe III reduction Fe III unloading (SALCHS4FER2)
   Reduced FMN + 2 Salmochelin-S4-Fe-III => 2 Fe2+ + FMN + 2 H+ + 2 Salmochelin-S4  (cytosol)

18. Salmochelin S4 transport secretion periplasm (SALCHS4tex)
   H+ [periplasm] + Salmochelin-S4 [periplasm] => H+ [cytosol] + Salmochelin-S4 [extracellular space]

19. Sulfate transport via ABC system (periplasm) (SULabcpp), EC 3.6.3.25
   ATP [cytosol] + H2O [cytosol] + Sulfate [periplasm] => ADP [cytosol] + H+ [cytosol] + Phosphate [cytosol] + Sulfate [cytosol]
   Genes: NZ_CP072255_1_4014 or NZ_CP072255_1_677

20. Thiosulfate transport via ABC system (periplasm) (TSULabcpp), EC 3.6.3.25
   ATP [cytosol] + H2O [cytosol] + Thiosulfate [periplasm] => ADP [cytosol] + H+ [cytosol] + Phosphate [cytosol] + Thiosulfate [cytosol]
   Genes: NZ_CP072255_1_4014 or NZ_CP072255_1_677

21. Potassium ABC transporter (periplasm) (Kabcpp), EC 3.6.3.12
   ATP [cytosol] + H2O [cytosol] + Potassium [periplasm] => ADP [cytosol] + H+ [cytosol] + Potassium [cytosol] + Phosphate [cytosol]
   Genes: NZ_CP072255_1_2953 or (NZ_CP072255_1_2952 and NZ_CP072255_1_2953)

22. Potassium transport out via proton antiport (periplasm) (Kt3pp)
   Potassium [cytosol] + H+ [periplasm] => H+ [cytosol] + Potassium [periplasm]
   Genes: NZ_CP072255_1_2412

23. Potassium transport in via proton symport (periplasm) (Kt2pp)
   H+ [periplasm] + Potassium [periplasm] => H+ [cytosol] + Potassium [cytosol]
   Genes: NZ_CP072255_1_136 or NZ_CP072255_1_1854

24. Zinc (Zn+2) ABC transporter, efflux (periplasm) (ZN2abcpp), EC 3.6.3.5
   ATP [cytosol] + H2O [cytosol] + Zinc [cytosol] => ADP [cytosol] + H+ [cytosol] + Phosphate [cytosol] + Zinc [periplasm]
   Genes: NZ_CP072255_1_2479

25. Zinc (Zn+2) transport via ABC system (periplasm) (ZNabcpp), EC 3.6.3.5
   ATP [cytosol] + H2O [cytosol] + Zinc [periplasm] => ADP [cytosol] + H+ [cytosol] + Phosphate [cytosol] + Zinc [cytosol]
   Genes: NZ_CP072255_1_3976 or NZ_CP072255_1_4014 or NZ_CP072255_1_525 or (NZ_CP072255_1_3404 and NZ_CP072255_1_3405)

Genes: NZ_CP072255_1_3370, NZ_CP072255_1_2371, NZ_CP072255_1_2797, NZ_CP072255_1_2923, NZ_CP072255_1_3630, NZ_CP072255_1_1275, NZ_CP072255_1_1454, NZ_CP072255_1_2953, NZ_CP072255_1_2952, NZ_CP072255_1_136, NZ_CP072255_1_1854, NZ_CP072255_1_2412, NZ_CP072255_1_106, NZ_CP072255_1_563, NZ_CP072255_1_525, NZ_CP072255_1_4014, NZ_CP072255_1_677, NZ_CP072255_1_1065, NZ_CP072255_1_3089, NZ_CP072255_1_2099, NZ_CP072255_1_2479, NZ_CP072255_1_3976, NZ_CP072255_1_3404, NZ_CP072255_1_3405